Path2Models BMID000000142678: Vitamin B6 metabolism
Organism: Desulfovibrio hydrothermalis AM13 = DSM 14728
3 reactions and 3 genes.
The model assigns no subsystems; reactions are grouped by the KEGG pathway of their KEGG reaction, so a group may be only a fragment of its pathway. Arrows are two-way because the pipeline did not curate directions.

1. NAD-dependent threonine 4-phosphate dehydrogenase, EC 1.1.1.262
   2 H(+) + NADH(2-) + (2S)-2-amino-3-oxo-4-(phosphonatooxy)butanoate <-> 4-(phosphonooxy)-L-threonine + NAD(+)  (intracellular)
   Genes: DESAM_21651

2. O-Phospho-4-hydroxy-L-threonine phospho-lyase (adding water), EC 4.2.3.1
   H2O + 4-(phosphonooxy)-L-threonine <-> 4-hydroxy-L-threonine + phosphate  (intracellular)
   Genes: DESAM_22220

3. pyridoxine 5'-phosphate synthase, EC 2.6.99.2
   H(+) + 2 H2O + pyridoxine 5'-phosphate(2-) + phosphate <-> 3-ammonio-2-oxopropyl phosphate(1-) + 1-deoxy-D-xylulose 5-phosphate(2-)  (intracellular)
   Genes: DESAM_22264